Monobactam biosynthesis - Klebsiella pneumoniae subsp. pneumoniae ATCC 43816 KPPR1
KEGG pathway kpt00261
Organism: Klebsiella pneumoniae subsp. pneumoniae ATCC 43816 KPPR1 (Prokaryotes > Bacteria > Enterobacteria > Klebsiella)
Genes are placed on KEGG's reference pathway by orthology. The organism may not use every step.
Class: Metabolism > Biosynthesis of other secondary metabolites

[Reactions]
* L-Aspartate => 4-Phospho-L-aspartate. ATP + L-Aspartate <=> ADP + 4-Phospho-L-aspartate (R00480, EC 2.7.2.4). Catalysed by aspartate kinase: VK055_3062; bifunctional aspartokinase / homoserine dehydrogenase 1: thrA (VK055_2572); bifunctional aspartokinase / homoserine dehydrogenase 2: metL (VK055_3241).
* Sulfate => Adenylyl sulfate. ATP + Sulfate <=> Diphosphate + Adenylyl sulfate (R00529, EC 2.7.7.4). Catalysed by sulfate adenylyltransferase subunit 1: cysN (VK055_4403); sulfate adenylyltransferase subunit 2: cysD (VK055_4402).
* Pyruvate + L-Aspartate 4-semialdehyde => (2S,4S)-4-Hydroxy-2,3,4,5-tetrahydrodipicolinate. L-Aspartate 4-semialdehyde + Pyruvate <=> (2S,4S)-4-Hydroxy-2,3,4,5-tetrahydrodipicolinate + H2O (R10147, EC 4.3.3.7). Catalysed by 4-hydroxy-tetrahydrodipicolinate synthase: dapA2 (VK055_0038), VK055_0863, dapA (VK055_4699).
* (2S,4S)-4-Hydroxy-2,3,4,5-tetrahydrodipicolinate => 2,3,4,5-Tetrahydrodipicolinate. 2,3,4,5-Tetrahydrodipicolinate + NAD+ + H2O <=> (2S,4S)-4-Hydroxy-2,3,4,5-tetrahydrodipicolinate + NADH + H+ (R04198, EC 1.17.1.8). Catalysed by 4-hydroxy-tetrahydrodipicolinate reductase: dapB (VK055_2536).
* (2S,4S)-4-Hydroxy-2,3,4,5-tetrahydrodipicolinate => 2,3,4,5-Tetrahydrodipicolinate. 2,3,4,5-Tetrahydrodipicolinate + NADP+ + H2O <=> (2S,4S)-4-Hydroxy-2,3,4,5-tetrahydrodipicolinate + NADPH + H+ (R04199, EC 1.17.1.8). Catalysed by 4-hydroxy-tetrahydrodipicolinate reductase: dapB.

[Other genes on the map]
* asd (VK055_0716): aspartate-semialdehyde dehydrogenase [K00133; EC 1.2.1.11]
* asd2 (VK055_3672): aspartate-semialdehyde dehydrogenase [K00133; EC 1.2.1.11]
